Pathway: RNA polymerase - Coxiella burnetii CbuK_Q154
KEGG pathway cbc03020
Organism: Coxiella burnetii CbuK_Q154 (Prokaryotes > Bacteria > other Gammaproteobacteria > Coxiella)
Derived from the reference map by orthology, which does not show that the pathway is active here.
Class: Genetic Information Processing > Transcription

Genes:
rpoB (CbuK_0424): DNA-directed RNA polymerase beta chain [K03043; EC 2.7.7.6]
rpoC (CbuK_0425): DNA-directed RNA polymerase beta' chain [K03046; EC 2.7.7.6]
rpoA (CbuK_0458): DNA-directed RNA polymerase alpha chain [K03040; EC 2.7.7.6]
rpoZ (CbuK_0499): DNA-directed RNA polymerase omega chain [K03060; EC 2.7.7.6]
